One subsystem of GCA_001729785.1 (dienerlab/2026_strain_course), a genome-scale metabolic model of an organism or community that the file does not name: 3 reactions and 5 genes.

- H+ + NADPH + Acetoacetyl-CoA -> NADP + (S)-3-Hydroxybutyryl-CoA in the cytosol. (S)-3-Hydroxybutanoyl-CoA:NADP+ oxidoreductase (EC 1.1.1.157), encoded by CP017183_1_2036. KEGG R01976; MetaNetX MNXR100565.
- 2 H+ + NADPH + Acetoacetyl-CoA -> NADP + 3-Hydroxybutanoyl-CoA in the cytosol. (S)-3-Hydroxybutanoyl-CoA:NADP+ oxidoreductase (EC 1.1.1.36), encoded by CP017183_1_2036 or CP017183_1_2210 or CP017183_1_3018 or CP017183_1_3545 or CP017183_1_4115. KEGG R05576; MetaNetX MNXR109694.
- H+ + NADH + 3-Oxoadipyl-CoA -> NAD + (3S)-3-Hydroxyadipyl-CoA in the cytosol. (S)-3-hydroxyacyl-CoA:NAD+ oxidoreductase (EC 1.1.1.35), encoded by CP017183_1_2036 or CP017183_1_3018 or CP017183_1_4115. KEGG R06941; MetaNetX MNXR100555.

Genes: CP017183_1_2036, CP017183_1_2210, CP017183_1_3018, CP017183_1_3545, CP017183_1_4115

Subsystem: PYR-TO-BUT-NADPH